# Metabolic pathways - Zygosaccharomyces rouxii (part 7 of 8)
KEGG pathway zro01100
Organism: Zygosaccharomyces rouxii (Eukaryotes > Fungi > Ascomycetes > Saccharomycetes)
Derived from the reference map by orthology, which does not show that the pathway is active here.

[Further reactions]
  NAD+ <=> Nicotinamide. NAD+ + Histone N6-acetyl-L-lysine + H2O <=> Nicotinamide + Histone-L-lysine + O-Acetyl-ADP-ribose + H+ (R10633, EC 2.3.1.286). Catalysed by NAD-dependent protein deacetylase SIR2: ZYRO0A05566g, ZYRO0B05148g, ZYRO0C04246g, ZYRO0F03960g; NAD-dependent protein deacetylase sirtuin 5: ZYRO0B08008g.
  NAD+ <=> Nicotinamide. NAD+ + Protein N6-acetyl-L-lysine + H2O <=> Nicotinamide + Protein lysine + O-Acetyl-ADP-ribose + H+ (R10634, EC 2.3.1.286). Catalysed by NAD-dependent protein deacetylase SIR2: ZYRO0A05566g, ZYRO0B05148g, ZYRO0C04246g, ZYRO0F03960g; NAD-dependent protein deacetylase sirtuin 5: ZYRO0B08008g.
  dGDP <=> dGTP. dGTP + Pyruvate <=> dGDP + Phosphoenolpyruvate (R01858, EC 2.7.1.40). Catalysed by pyruvate kinase: ZYRO0D04686g.
  dGDP <=> dGMP. ATP + dGMP <=> ADP + dGDP (R02090, EC 2.7.4.8). Catalysed by guanylate kinase: ZYRO0D13706g.
  dCDP <=> dCMP. ATP + dCMP <=> ADP + dCDP (R01665, EC 2.7.4.14). Catalysed by UMP-CMP kinase: ZYRO0D00528g.
  Formate <=> CO2. Formate + NAD+ <=> H+ + CO2 + NADH (R00519, EC 1.17.1.9). Catalysed by formate dehydrogenase: ZYRO0A01122g, ZYRO0A08206g, ZYRO0D10780g, ZYRO0G18876g, ZYRO0G19866g.
  Oxalate <=> Oxalyl-CoA. ATP + Oxalate + CoA <=> AMP + Diphosphate + Oxalyl-CoA (R01558, EC 6.2.1.8). Catalysed by oxalate---CoA ligase: ZYRO0E01936g.
  4-Guanidinobutanamide <=> 4-Guanidinobutanoate. 4-Guanidinobutanamide + H2O <=> 4-Guanidinobutanoate + Ammonia (R03180, EC 3.5.1.4). Catalysed by amidase: ZYRO0G12672g.
  D-Arginine <=> 5-Guanidino-2-oxopentanoate. D-Arginine + H2O + Oxygen <=> 5-Guanidino-2-oxopentanoate + Ammonia + Hydrogen peroxide (R02923, EC 1.4.3.3). Catalysed by D-amino-acid oxidase: ZYRO0A12804g, ZYRO0B01892g, ZYRO0G21538g.
  Pyridoxal phosphate <=> Pyridoxamine phosphate. Pyridoxamine phosphate + H2O + Oxygen <=> Pyridoxal phosphate + Ammonia + Hydrogen peroxide (R00277, EC 1.4.3.5). Catalysed by pyridoxamine 5'-phosphate oxidase: ZYRO0A03740g, ZYRO0A11968g.
  Pyridoxamine phosphate <=> Pyridoxamine. ATP + Pyridoxamine <=> ADP + Pyridoxamine phosphate (R02493, EC 2.7.1.35). Catalysed by pyridoxine kinase: ZYRO0D08360g, ZYRO0F04994g.
  D-Gluconic acid <=> 6-Phospho-D-gluconate. ATP + D-Gluconic acid <=> ADP + 6-Phospho-D-gluconate (R01737, EC 2.7.1.12). Catalysed by gluconokinase: ZYRO0A02750g.
  O-Phospho-L-serine <=> L-Cysteine. O-Phospho-L-serine + Hydrogen sulfide <=> L-Cysteine + Orthophosphate (R07274, EC 2.5.1.47). Catalysed by cysteine synthase: ZYRO0G11198g, ZYRO0G20834g.
  Thiamine <=> 5-(2-Hydroxyethyl)-4-methylthiazole + 4-Amino-5-hydroxymethyl-2-methylpyrimidine. Thiamine + H2O <=> 4-Amino-5-hydroxymethyl-2-methylpyrimidine + 5-(2-Hydroxyethyl)-4-methylthiazole + H+ (R02133, EC 3.5.99.2). Catalysed by hydroxymethylpyrimidine/phosphomethylpyrimidine kinase / thiaminase: ZYRO0A05280g.
  4-Amino-5-aminomethyl-2-methylpyrimidine <=> 4-Amino-5-hydroxymethyl-2-methylpyrimidine. 4-Amino-5-aminomethyl-2-methylpyrimidine + H2O <=> 4-Amino-5-hydroxymethyl-2-methylpyrimidine + Ammonia (R09993, EC 3.5.99.2, 3.5.99.-). Catalysed by hydroxymethylpyrimidine/phosphomethylpyrimidine kinase / thiaminase: ZYRO0A05280g; thiamine phosphate phosphatase / amino-HMP aminohydrolase: ZYRO0E04004g.
  Androstenedione <=> 5alpha-Androstane-3,17-dione. 5alpha-Androstane-3,17-dione + NADP+ <=> Androstenedione + NADPH + H+ (R10242, EC 1.3.1.22). Catalysed by 3-oxo-5-alpha-steroid 4-dehydrogenase 3 / polyprenol reductase: ZYRO0D16852g.
  Estrone <=> Estradiol-17beta. Estradiol-17beta + NAD+ <=> Estrone + NADH + H+ (R02352, EC 1.1.1.62). Catalysed by 17beta-estradiol 17-dehydrogenase / very-long-chain 3-oxoacyl-CoA reductase: ZYRO0F08756g.
  Estriol <=> 16alpha-Hydroxyestrone. Estriol + NAD+ <=> 16alpha-Hydroxyestrone + NADH + H+ (R04681, EC 1.1.1.62). Catalysed by 17beta-estradiol 17-dehydrogenase / very-long-chain 3-oxoacyl-CoA reductase: ZYRO0F08756g.
  Estriol <=> 16alpha-Hydroxyestrone. Estriol + NADP+ <=> 16alpha-Hydroxyestrone + NADPH + H+ (R04682, EC 1.1.1.62). Catalysed by 17beta-estradiol 17-dehydrogenase / very-long-chain 3-oxoacyl-CoA reductase: ZYRO0F08756g.
  Estrone <=> Estradiol-17beta. Estradiol-17beta + NADP+ <=> Estrone + NADPH + H+ (R02353, EC 1.1.1.62). Catalysed by 17beta-estradiol 17-dehydrogenase / very-long-chain 3-oxoacyl-CoA reductase: ZYRO0F08756g.
  dTMP <=> dTDP. dTDP + H2O <=> dTMP + Orthophosphate (R02092, EC 3.6.1.5). Catalysed by Golgi apyrase: ZYRO0D09570g.
  dTDP <=> dTTP. dTTP + H2O <=> dTDP + Orthophosphate (R02095, EC 3.6.1.5). Catalysed by Golgi apyrase: ZYRO0D09570g.
  dTTP <=> dTMP. dTTP + H2O <=> dTMP + Diphosphate (R11323, EC 3.6.1.-). Catalysed by nucleoside triphosphate pyrophosphatase: ZYRO0B09768g.
  Thymidine <=> dTMP. dTMP + H2O <=> Thymidine + Orthophosphate (R01569, EC 3.1.3.89). Catalysed by 5'-deoxynucleotidase: ZYRO0G21692g.
  7,8-Diaminononanoate <=> 8-Amino-7-(carboxyamino)nonanoate. 7,8-Diaminononanoate + CO2 <=> 8-Amino-7-(carboxyamino)nonanoate (R12933, EC 6.3.3.3). Catalysed by dethiobiotin synthetase: ZYRO0A13970g, ZYRO0C00132g, ZYRO0E00220g.
  Biotin <=> Biotinyl-5'-AMP. ATP + Biotin <=> Diphosphate + Biotinyl-5'-AMP (R01074, EC 6.3.4.10, 6.3.4.11, 6.3.4.15, 6.3.4.9). Catalysed by biotin---protein ligase: ZYRO0F05940g.
  Biotinyl-5'-AMP <=> Holo-[carboxylase]. Biotinyl-5'-AMP + Apo-[carboxylase] <=> AMP + Holo-[carboxylase] (R05145, EC 6.3.4.10, 6.3.4.11, 6.3.4.15, 6.3.4.9). Catalysed by biotin---protein ligase: ZYRO0F05940g.
  (S)-Ureidoglycolate <=> Urea. (S)-Ureidoglycolate <=> Glyoxylate + Urea (R00776, EC 4.3.2.3). Catalysed by ureidoglycolate lyase: ZYRO0A10406g.
  Urea <=> Urea-1-carboxylate. ATP + Urea + HCO3- <=> ADP + Orthophosphate + Urea-1-carboxylate (R00774, EC 6.3.4.6). Catalysed by urea carboxylase / allophanate hydrolase: ZYRO0F08976g.
  Urea-1-carboxylate <=> CO2. Urea-1-carboxylate + H2O <=> 2 CO2 + 2 Ammonia (R00005, EC 3.5.1.54). Catalysed by urea carboxylase / allophanate hydrolase: ZYRO0F08976g.
  HCO3- <=> CO2. HCO3- + H+ <=> CO2 + H2O (R10092, EC 4.2.1.1). Catalysed by carbonic anhydrase: ZYRO0D02750g.
  Starch <=> alpha-D-Glucose. Starch + H2O <=> D-Glucose + Starch (R01790, EC 3.2.1.3). Catalysed by glucoamylase: ZYRO0D02772g.
  4a-Hydroxytetrahydrobiopterin <=> Dihydrobiopterin. 4a-Hydroxytetrahydrobiopterin <=> Dihydrobiopterin + H2O (R04734, EC 4.2.1.96). Catalysed by 4a-hydroxytetrahydrobiopterin dehydratase: ZYRO0E05852g.
  Tetrahydrobiopterin <=> 7,8-Dihydrobiopterin. Tetrahydrobiopterin + NADP+ <=> 7,8-Dihydrobiopterin + NADPH + H+ (R11765, EC 1.5.1.3). Catalysed by dihydrofolate reductase: ZYRO0F06930g.
  Tyramine <=> 4-Hydroxyphenylacetaldehyde. Tyramine + H2O + Oxygen <=> 4-Hydroxyphenylacetaldehyde + Ammonia + Hydrogen peroxide (R02382, EC 1.4.3.21). Catalysed by primary-amine oxidase: ZYRO0B02112g.
  Very-long-chain acyl-CoA <=> Very-long-chain trans-2,3-dehydroacyl-CoA. Very-long-chain acyl-CoA + NADP+ <=> Very-long-chain trans-2,3-dehydroacyl-CoA + NADPH + H+ (R10828, EC 1.3.1.93). Catalysed by very-long-chain enoyl-CoA reductase: ZYRO0A05038g.
  1,3-Diaminopropane <=> 3-Aminopropanal. 1,3-Diaminopropane + Oxygen + H2O <=> 3-Aminopropanal + Ammonia + Hydrogen peroxide (R03139, EC 1.4.3.21). Catalysed by primary-amine oxidase: ZYRO0B02112g.
  Sphinganine <=> Sphinganine 1-phosphate. ATP + Sphinganine <=> ADP + Sphinganine 1-phosphate (R02976, EC 2.7.1.91). Catalysed by sphingosine kinase: ZYRO0C07084g.
  Sphinganine 1-phosphate <=> Ethanolamine phosphate. Sphinganine 1-phosphate <=> Ethanolamine phosphate + Hexadecanal (R02464, EC 4.1.2.27). Catalysed by sphinganine-1-phosphate aldolase: ZYRO0G16918g.
  Sphinganine <=> Dihydroceramide. Dihydroceramide + H2O <=> Fatty acid + Sphinganine (R06518, EC 3.5.1.23). Catalysed by dihydroceramidase: ZYRO0A13442g.
  Dihydroceramide <=> Phytoceramide. Dihydroceramide + 2 Ferrocytochrome b5 + Oxygen + 2 H+ <=> Phytoceramide + 2 Ferricytochrome b5 + H2O (R06526, EC 1.14.18.5). Catalysed by sphinganine C4-monooxygenase: ZYRO0G17006g.
  Sphinganine <=> Sphinganine 1-phosphate. Sphinganine 1-phosphate + H2O <=> Sphinganine + Orthophosphate (R06520, EC 3.1.3.4, 3.1.3.-). Catalysed by dihydrosphingosine 1-phosphate phosphatase: ZYRO0D03190g.
  Sphinganine <=> Phytosphingosine. Sphinganine + 2 Ferrocytochrome b5 + Oxygen + 2 H+ <=> Phytosphingosine + 2 Ferricytochrome b5 + H2O (R06525, EC 1.14.18.5). Catalysed by sphinganine C4-monooxygenase: ZYRO0G17006g.
  Phytosphingosine <=> Phytoceramide. C26-CoA + Phytosphingosine <=> CoA + Phytoceramide (R06527, EC 2.3.1.297). Catalysed by very-long-chain ceramide synthase: ZYRO0B01276g.
  N-Acylsphingosine <=> Sphingomyelin. Sphingomyelin + H2O <=> N-Acylsphingosine + Choline phosphate (R02541, EC 3.1.4.12). Catalysed by sphingomyelin phosphodiesterase: ZYRO0G07436g; sphingomyelin phosphodiesterase 2: ZYRO0F16984g.
  Reduced FMN <=> Prenylated FMNH2. Dimethylallyl phosphate + Reduced FMN <=> Prenylated FMNH2 + Orthophosphate (R11225, EC 2.5.1.129). Catalysed by flavin prenyltransferase: ZYRO0E10406g.
  S-(Hydroxymethyl)glutathione <=> S-Formylglutathione. S-(Hydroxymethyl)glutathione + NAD+ <=> S-Formylglutathione + NADH + H+ (R06983, EC 1.1.1.284). Catalysed by S-(hydroxymethyl)glutathione dehydrogenase / alcohol dehydrogenase: ZYRO0F11704g.
  S-Formylglutathione <=> Formate. S-Formylglutathione + H2O <=> Formate + Glutathione (R00527, EC 3.1.2.12). Catalysed by S-formylglutathione hydrolase: ZYRO0G20944g.
  Dopamine <=> 3,4-Dihydroxyphenylacetaldehyde. Dopamine + H2O + Oxygen <=> 3,4-Dihydroxyphenylacetaldehyde + Ammonia + Hydrogen peroxide (R04300, EC 1.4.3.21). Catalysed by primary-amine oxidase: ZYRO0B02112g.
  5-Oxoproline <=> L-Glutamate. ATP + 5-Oxoproline + 2 H2O <=> ADP + Orthophosphate + L-Glutamate (R00251, EC 3.5.2.9). Catalysed by 5-oxoprolinase (ATP-hydrolysing): ZYRO0C03696g, ZYRO0G00330g.
  Propanoate <=> Propanoyl-CoA. ATP + Propanoate + CoA <=> AMP + Diphosphate + Propanoyl-CoA (R00925, EC 6.2.1.1). Catalysed by acetyl-CoA synthetase: ZYRO0C00682g, ZYRO0F14410g.
  D-Tagatose 6-phosphate <=> D-Tagatose 1,6-bisphosphate. D-Tagatose 6-phosphate + ATP <=> D-Tagatose 1,6-bisphosphate + ADP (R03236, EC 2.7.1.11). Catalysed by 6-phosphofructokinase 1: ZYRO0B08140g, ZYRO0D09130g.
  D-Tagatose 6-phosphate <=> D-Tagatose 1,6-bisphosphate. CTP + D-Tagatose 6-phosphate <=> CDP + D-Tagatose 1,6-bisphosphate (R03237, EC 2.7.1.11). Catalysed by 6-phosphofructokinase 1: ZYRO0B08140g, ZYRO0D09130g.
  D-Tagatose 6-phosphate <=> D-Tagatose 1,6-bisphosphate. UTP + D-Tagatose 6-phosphate <=> UDP + D-Tagatose 1,6-bisphosphate (R03238, EC 2.7.1.11). Catalysed by 6-phosphofructokinase 1: ZYRO0B08140g, ZYRO0D09130g.
  D-Tagatose 6-phosphate <=> D-Tagatose 1,6-bisphosphate. ITP + D-Tagatose 6-phosphate <=> IDP + D-Tagatose 1,6-bisphosphate (R03239, EC 2.7.1.11). Catalysed by 6-phosphofructokinase 1: ZYRO0B08140g, ZYRO0D09130g.
  D-myo-Inositol 1,4,5-trisphosphate <=> 1D-myo-Inositol 1,4-bisphosphate. D-myo-Inositol 1,4,5-trisphosphate + H2O <=> 1D-myo-Inositol 1,4-bisphosphate + Orthophosphate (R03394, EC 3.1.3.56). Catalysed by inositol polyphosphate 5-phosphatase INPP5A: ZYRO0B05060g.
  myo-Inositol 4-phosphate <=> myo-Inositol. myo-Inositol 4-phosphate + H2O <=> myo-Inositol + Orthophosphate (R01186, EC 3.1.3.25). Catalysed by myo-inositol-1(or 4)-monophosphatase: ZYRO0G16346g, ZYRO0G16544g.
  D-myo-Inositol 1,4,5-trisphosphate <=> 1D-myo-Inositol 1,4,5,6-tetrakisphosphate. ATP + D-myo-Inositol 1,4,5-trisphosphate <=> ADP + 1D-myo-Inositol 1,4,5,6-tetrakisphosphate (R05800, EC 2.7.1.151). Catalysed by inositol-polyphosphate multikinase: ZYRO0F14542g.
  1D-myo-Inositol 1,4,5,6-tetrakisphosphate <=> 1D-myo-Inositol 1,3,4,5,6-pentakisphosphate. ATP + 1D-myo-Inositol 1,4,5,6-tetrakisphosphate <=> ADP + 1D-myo-Inositol 1,3,4,5,6-pentakisphosphate (R05801, EC 2.7.1.151). Catalysed by inositol-polyphosphate multikinase: ZYRO0F14542g.
  Glycerone <=> Glycerol. Glycerol + NADP+ <=> Glycerone + NADPH + H+ (R01039, EC 1.1.1.156). Catalysed by glycerol 2-dehydrogenase (NADP+): ZYRO0F10032g.
  4-Aminobutyraldehyde <=> 4-Aminobutanoate. 4-Aminobutyraldehyde + NADP+ + H2O <=> 4-Aminobutanoate + NADPH + H+ (R01986, EC 1.2.1.3). Catalysed by aldehyde dehydrogenase (NAD+): ZYRO0A07216g, ZYRO0A07238g, ZYRO0C00484g, ZYRO0C08646g.
  4-Aminobutyraldehyde <=> 4-Aminobutanoate. 4-Aminobutyraldehyde + NAD+ + H2O <=> 4-Aminobutanoate + NADH + H+ (R02549, EC 1.2.1.3). Catalysed by aldehyde dehydrogenase (NAD+): ZYRO0A07216g, ZYRO0A07238g, ZYRO0C00484g, ZYRO0C08646g.
  N-Methylputrescine <=> 1-Methylpyrrolinium. N-Methylputrescine + Oxygen + H+ <=> 1-Methylpyrrolinium + Hydrogen peroxide + Ammonia (R04027, EC 1.4.3.21). Catalysed by primary-amine oxidase: ZYRO0B02112g.
  Spermidine <=> Spermine. S-Adenosylmethioninamine + Spermidine <=> 5'-Methylthioadenosine + Spermine (R02869, EC 2.5.1.22). Catalysed by spermine synthase: ZYRO0F14124g.
  Spermidine <=> Putrescine. Spermidine + Oxygen + H2O <=> Putrescine + 3-Aminopropanal + Hydrogen peroxide (R09077, EC 1.5.3.17). Catalysed by polyamine oxidase: ZYRO0E06314g.
  5-Hydroxy-L-tryptophan <=> 5-Hydroxy-N-formylkynurenine. 5-Hydroxy-L-tryptophan + Oxygen <=> 5-Hydroxy-N-formylkynurenine (R02702, EC 1.13.11.52). Catalysed by indoleamine 2,3-dioxygenase: ZYRO0F13376g.
  5-Hydroxy-N-formylkynurenine <=> 5-Hydroxykynurenine. 5-Hydroxy-N-formylkynurenine + H2O <=> 5-Hydroxykynurenine + Formate (R04911, EC 3.5.1.9). Catalysed by kynurenine formamidase: ZYRO0D12738g.
  3,4-Dihydroxymandelaldehyde <=> 3,4-Dihydroxyphenylethyleneglycol. 3,4-Dihydroxyphenylethyleneglycol + NAD+ <=> 3,4-Dihydroxymandelaldehyde + NADH + H+ (R04880, EC 1.1.1.1). Catalysed by S-(hydroxymethyl)glutathione dehydrogenase / alcohol dehydrogenase: ZYRO0F11704g; alcohol dehydrogenase, propanol-preferring: ZYRO0B05940g, ZYRO0C12562g, ZYRO0G03388g, ZYRO0G03410g.
  Creatinine <=> N-Methylhydantoin. Creatinine + H2O <=> N-Methylhydantoin + Ammonia (R02922, EC 3.5.4.21). Catalysed by cytosine/creatinine deaminase: ZYRO0C16148g.
  L-Glutamate 5-semialdehyde <=> L-Glutamate. L-Glutamate 5-semialdehyde + NAD+ + H2O <=> L-Glutamate + NADH + H+ (R00245, EC 1.2.1.88). Catalysed by 1-pyrroline-5-carboxylate dehydrogenase: ZYRO0G16874g.
  L-Glutamate 5-semialdehyde <=> N-Acetyl-L-glutamate 5-semialdehyde. Acetyl-CoA + L-Glutamate 5-semialdehyde <=> CoA + N-Acetyl-L-glutamate 5-semialdehyde (R12085, EC 2.3.1.271). Catalysed by L-glutamate-5-semialdehyde N-acetyltransferase: ZYRO0F07062g.
  3'-Phosphoadenylyl sulfate <=> Adenylyl sulfate. 3'-Phosphoadenylyl sulfate + H2O <=> Adenylyl sulfate + Orthophosphate (R00508, EC 3.1.3.7). Catalysed by 3'(2'), 5'-bisphosphate nucleotidase: ZYRO0B05016g.
  Raffinose <=> Melibiose. Raffinose + H2O <=> Melibiose + D-Fructose (R02410, EC 3.2.1.26). Catalysed by beta-fructofuranosidase: ZYRO0B13376g.
  Stachyose <=> D-Gal alpha 1->6D-Gal alpha 1->6D-Glucose. Stachyose + H2O <=> D-Gal alpha 1->6D-Gal alpha 1->6D-Glucose + D-Fructose (R03635, EC 3.2.1.26). Catalysed by beta-fructofuranosidase: ZYRO0B13376g.
  sn-Glycerol 3-phosphate <=> Glycerol. sn-Glycerol 3-phosphate + H2O <=> Glycerol + Orthophosphate (R00841, EC 3.1.3.21). Catalysed by glycerol-1-phosphatase: ZYRO0C08184g.
  sn-Glycerol 3-phosphate <=> Glycerone phosphate. sn-Glycerol 3-phosphate + NAD+ <=> Glycerone phosphate + NADH + H+ (R00842, EC 1.1.1.8). Catalysed by glycerol-3-phosphate dehydrogenase (NAD+): ZYRO0A05390g.
  sn-Glycerol 3-phosphate <=> Glycerol. ATP + Glycerol <=> ADP + sn-Glycerol 3-phosphate (R00847, EC 2.7.1.30). Catalysed by glycerol kinase: ZYRO0G07700g.
  sn-Glycerol 3-phosphate <=> Glycerone phosphate. sn-Glycerol 3-phosphate + FAD <=> Glycerone phosphate + FADH2 (R00848, EC 1.1.5.3). Catalysed by glycerol-3-phosphate dehydrogenase: ZYRO0B16522g.
  1-Acyl-sn-glycerol 3-phosphate <=> Acylglycerone phosphate. 1-Acyl-sn-glycerol 3-phosphate + NADP+ <=> Acylglycerone phosphate + NADPH + H+ (R02756, EC 1.1.1.101). Catalysed by 1-acylglycerone phosphate reductase: ZYRO0A01408g.
  O-Alkylglycerone phosphate <=> 1-Alkyl-sn-glycero-3-phosphate. 1-Alkyl-sn-glycero-3-phosphate + NADP+ <=> O-Alkylglycerone phosphate + NADPH + H+ (R04360, EC 1.1.1.101). Catalysed by 1-acylglycerone phosphate reductase: ZYRO0A01408g.
  1-Alkyl-2-acetyl-sn-glycerol <=> 2-Acetyl-1-alkyl-sn-glycero-3-phosphocholine. CDP-choline + 1-Alkyl-2-acetyl-sn-glycerol <=> CMP + 2-Acetyl-1-alkyl-sn-glycero-3-phosphocholine (R04321, EC 2.7.8.2). Catalysed by diacylglycerol cholinephosphotransferase: ZYRO0G06226g.
  2-Acetyl-1-alkyl-sn-glycero-3-phosphocholine <=> 1-Organyl-2-lyso-sn-glycero-3-phosphocholine. Acetyl-CoA + 1-Organyl-2-lyso-sn-glycero-3-phosphocholine <=> CoA + 2-Acetyl-1-alkyl-sn-glycero-3-phosphocholine (R03437, EC 2.3.1.67). Catalysed by lysophospholipid acyltransferase: ZYRO0D14212g.
  1-Organyl-2-lyso-sn-glycero-3-phosphocholine <=> 1-Radyl-2-acyl-sn-glycero-3-phosphocholine. 1-Radyl-2-acyl-sn-glycero-3-phosphocholine + H2O <=> 1-Organyl-2-lyso-sn-glycero-3-phosphocholine + Carboxylate (R07387, EC 3.1.1.4). Catalysed by TAG lipase / steryl ester hydrolase / phospholipase A2 / LPA acyltransferase: ZYRO0G14520g.
  2-Acetyl-1-alkyl-sn-glycero-3-phosphocholine <=> 1-Organyl-2-lyso-sn-glycero-3-phosphocholine. 2-Acetyl-1-alkyl-sn-glycero-3-phosphocholine + H2O <=> 1-Organyl-2-lyso-sn-glycero-3-phosphocholine + Acetate (R04452, EC 3.1.1.47). Catalysed by platelet-activating factor acetylhydrolase IB subunit alpha: ZYRO0F09284g.
  1,2-Diacyl-sn-glycerol <=> Triacylglycerol. Phospholipid + 1,2-Diacyl-sn-glycerol <=> Lysophospholipid + Triacylglycerol (R05333, EC 2.3.1.158). Catalysed by phospholipid:diacylglycerol acyltransferase: ZYRO0C05478g.
  1,2-Diacyl-sn-glycerol <=> Phosphatidate. CTP + 1,2-Diacyl-sn-glycerol <=> CDP + Phosphatidate (R09944, EC 2.7.1.174). Catalysed by diacylglycerol kinase (CTP): ZYRO0F12540g.
  cis-4-Hydroxy-D-proline <=> 1-Pyrroline-4-hydroxy-2-carboxylate. cis-4-Hydroxy-D-proline + Oxygen <=> 1-Pyrroline-4-hydroxy-2-carboxylate + Hydrogen peroxide (R04221, EC 1.4.3.3). Catalysed by D-amino-acid oxidase: ZYRO0A12804g, ZYRO0B01892g, ZYRO0G21538g.
  3-(Methylthio)propanoate <=> 1,2-Dihydroxy-5-(methylthio)pent-1-en-3-one. 1,2-Dihydroxy-5-(methylthio)pent-1-en-3-one + Oxygen <=> 3-(Methylthio)propanoate + Formate + CO (R07363, EC 1.13.11.53). Catalysed by 1,2-dihydroxy-3-keto-5-methylthiopentene dioxygenase: ZYRO0G01276g.
  Phytic acid <=> 1-Diphosinositol pentakisphosphate. ATP + Phytic acid <=> ADP + 1-Diphosinositol pentakisphosphate (R05799, EC 2.7.4.24). Catalysed by inositol-hexakisphosphate/diphosphoinositol-pentakisphosphate 1-kinase: ZYRO0B13002g.
  1-Diphosinositol pentakisphosphate <=> 1D-myo-Inositol 1,5-bis(diphosphate) 2,3,4,6-tetrakisphosphate. ATP + 1-Diphosinositol pentakisphosphate <=> ADP + 1D-myo-Inositol 1,5-bis(diphosphate) 2,3,4,6-tetrakisphosphate (R10548, EC 2.7.4.21). Catalysed by inositol-hexakisphosphate 5-kinase: ZYRO0A03674g.
  Phytic acid <=> 5-PP-InsP5. ATP + Phytic acid <=> ADP + 5-PP-InsP5 (R09087, EC 2.7.4.21). Catalysed by inositol-hexakisphosphate 5-kinase: ZYRO0A03674g.
  5-PP-InsP5 <=> 1D-myo-Inositol 1,5-bis(diphosphate) 2,3,4,6-tetrakisphosphate. ATP + 5-PP-InsP5 <=> ADP + 1D-myo-Inositol 1,5-bis(diphosphate) 2,3,4,6-tetrakisphosphate (R08964, EC 2.7.4.24). Catalysed by inositol-hexakisphosphate/diphosphoinositol-pentakisphosphate 1-kinase: ZYRO0B13002g.
  1-Acylglycerol <=> 1,2-Diacyl-sn-glycerol. Acyl-CoA + 1-Acylglycerol <=> CoA + 1,2-Diacyl-sn-glycerol (R03755, EC 2.3.1.22). Catalysed by 2-acylglycerol O-acyltransferase 2: ZYRO0F07348g.
  1-Acylglycerol <=> 1,2-Diacyl-sn-glycerol. 2,3-Dehydroacyl-CoA + 1-Acylglycerol <=> CoA + 1,2-Diacyl-sn-glycerol (R03756, EC 2.3.1.22). Catalysed by 2-acylglycerol O-acyltransferase 2: ZYRO0F07348g.
  Phosphatidylethanolamine <=> Phosphatidate. Phosphatidylethanolamine + H2O <=> Ethanolamine + Phosphatidate (R02051, EC 3.1.4.4). Catalysed by phospholipase D1/2: ZYRO0F13486g.
  CDP-diacylglycerol <=> Phosphatidylglycerophosphate. CDP-diacylglycerol + sn-Glycerol 3-phosphate <=> CMP + Phosphatidylglycerophosphate (R01801, EC 2.7.8.5). Catalysed by CDP-diacylglycerol---glycerol-3-phosphate 3-phosphatidyltransferase: ZYRO0E04488g.
  Phosphatidylglycerophosphate <=> Phosphatidylglycerol. Phosphatidylglycerophosphate + H2O <=> Phosphatidylglycerol + Orthophosphate (R02029, EC 3.1.3.27). Catalysed by phosphatidylglycerophosphatase: ZYRO0A06512g.
  CDP-diacylglycerol + Phosphatidylglycerol <=> Cardiolipin. Phosphatidylglycerol + CDP-diacylglycerol <=> Cardiolipin + CMP (R02030, EC 2.7.8.41). Catalysed by cardiolipin synthase (CMP-forming): ZYRO0F05962g.
  D-Glucose 6-phosphate <=> D-Glucose. ATP + D-Glucose <=> ADP + D-Glucose 6-phosphate (R00299, EC 2.7.1.1). Catalysed by hexokinase: ZYRO0B14520g, ZYRO0E09878g, ZYRO0F17864g.
  D-Glucose 6-phosphate <=> D-Fructose 6-phosphate (R00771, EC 5.3.1.9). Catalysed by glucose-6-phosphate isomerase: ZYRO0A13046g.
  D-Glucose 6-phosphate <=> 1D-myo-Inositol 3-phosphate (R07324, EC 5.5.1.4). Catalysed by myo-inositol-1-phosphate synthase: ZYRO0G18150g.
  D-Ornithine <=> 5-Amino-2-oxopentanoic acid. D-Ornithine + H2O + Oxygen <=> 5-Amino-2-oxopentanoic acid + Ammonia + Hydrogen peroxide (R02457, EC 1.4.3.3). Catalysed by D-amino-acid oxidase: ZYRO0A12804g, ZYRO0B01892g, ZYRO0G21538g.
  D-Ornithine <=> D-Arginine. D-Arginine + H2O <=> D-Ornithine + Urea (R02458, EC 3.5.3.10). Catalysed by guanidinobutyrase / D-arginase: ZYRO0A03080g, ZYRO0G05610g.
  Glutathione <=> Cys-Gly. Glutathione + H2O <=> Cys-Gly + L-Glutamate (R00494, EC 3.4.19.13). Catalysed by gamma-glutamyltranspeptidase / glutathione hydrolase: ZYRO0D14938g, ZYRO0E05434g.
  Cys-Gly <=> Glycine + L-Cysteine. Cys-Gly + H2O <=> L-Cysteine + Glycine (R00899, EC 3.4.13.-). Catalysed by Cys-Gly metallodipeptidase DUG1: ZYRO0E09262g.
  Glutathione <=> (5-L-Glutamyl)-L-amino acid. Glutathione + L-Amino acid <=> Cys-Gly + (5-L-Glutamyl)-L-amino acid (R01262, EC 2.3.2.2). Catalysed by gamma-glutamyltranspeptidase / glutathione hydrolase: ZYRO0D14938g, ZYRO0E05434g.
  Glutathione <=> R-S-Glutathione. RX + Glutathione <=> Halide + R-S-Glutathione (R03522, EC 2.5.1.18). Catalysed by glutathione S-transferase: ZYRO0A13640g, ZYRO0D00418g, ZYRO0F15422g.
  R-S-Glutathione <=> R-S-Cysteinylglycine. R-S-Glutathione + H2O <=> R-S-Cysteinylglycine + L-Glutamate (R03916, EC 2.3.2.2). Catalysed by gamma-glutamyltranspeptidase / glutathione hydrolase: ZYRO0D14938g, ZYRO0E05434g.
  R-S-Cysteinylglycine <=> S-Substituted L-cysteine. R-S-Cysteinylglycine + H2O <=> S-Substituted L-cysteine + Glycine (R04951, EC 3.4.13.-). Catalysed by Cys-Gly metallodipeptidase DUG1: ZYRO0E09262g.
  Glutathione disulfide <=> Glutathione. 2 Glutathione + NADP+ <=> Glutathione disulfide + NADPH + H+ (R00115, EC 1.8.1.7). Catalysed by glutathione reductase (NADPH): ZYRO0F14608g.
  Glutathione <=> 5-Oxoproline + Cys-Gly. Glutathione <=> Cys-Gly + 5-Oxoproline (R11861, EC 4.3.2.7). Catalysed by glutathione-specific gamma-glutamylcyclotransferase: ZYRO0B11594g.
  Glutathione disulfide <=> Glutathione. 2 Glutathione + ROOH <=> Glutathione disulfide + H2O + ROH (R12578, EC 1.11.1.27). Catalysed by glutaredoxin/glutathione-dependent peroxiredoxin: ZYRO0B03256g.
  Dolichyl diphosphate <=> Dolichyl phosphate. Dolichyl diphosphate + H2O <=> Dolichyl phosphate + Orthophosphate (R01004, EC 3.6.1.43). Catalysed by dolichyldiphosphatase: ZYRO0A12650g.
  Nitroalkane <=> Nitrite. Ethylnitronate + Oxygen + Reduced FMN <=> Acetaldehyde + Nitrite + FMN + H2O (R00025, EC 1.13.12.16). Catalysed by nitronate monooxygenase: ZYRO0G15466g.
  P1,P3-Bis(5'-adenosyl) triphosphate <=> ADP. P1,P3-Bis(5'-adenosyl) triphosphate + H2O <=> ADP + AMP (R00187, EC 3.6.1.29). Catalysed by bis(5'-adenosyl)-triphosphatase: ZYRO0C13970g.
  L-Asparagine <=> L-Aspartate. L-Asparagine + H2O <=> L-Aspartate + Ammonia (R00485, EC 3.5.1.1). Catalysed by L-asparaginase: ZYRO0D10736g.
  L-Asparagine <=> L-Aspartate. ATP + L-Aspartate + L-Glutamine + H2O <=> AMP + Diphosphate + L-Asparagine + L-Glutamate (R00578, EC 6.3.5.4). Catalysed by asparagine synthase (glutamine-hydrolysing): ZYRO0B04136g.
  ITP <=> IDP. ITP + H2O <=> IDP + Orthophosphate (R00719, EC 3.6.1.5). Catalysed by Golgi apyrase: ZYRO0D09570g.
  IDP <=> IMP. IDP + H2O <=> IMP + Orthophosphate (R00961, EC 3.6.1.5). Catalysed by Golgi apyrase: ZYRO0D09570g.
  ITP <=> IMP. ITP + H2O <=> IMP + Diphosphate (R00720, EC 3.6.1.66). Catalysed by XTP/dITP diphosphohydrolase: ZYRO0G02068g.
  ITP <=> IDP. ATP + IDP <=> ADP + ITP (R00722, EC 2.7.4.6). Catalysed by nucleoside-diphosphate kinase: ZYRO0F00814g.
  Ethanol <=> Acetaldehyde. Ethanol + NADP+ <=> Acetaldehyde + NADPH + H+ (R00746, EC 1.1.1.2). Catalysed by alcohol dehydrogenase (NADP+): ZYRO0G10318g.
  Ethanol <=> Acetaldehyde. Ethanol + NAD+ <=> Acetaldehyde + NADH + H+ (R00754, EC 1.1.1.1). Catalysed by S-(hydroxymethyl)glutathione dehydrogenase / alcohol dehydrogenase: ZYRO0F11704g; alcohol dehydrogenase, propanol-preferring: ZYRO0B05940g, ZYRO0C12562g, ZYRO0G03388g, ZYRO0G03410g.
  2-(alpha-Hydroxyethyl)thiamine diphosphate <=> Acetaldehyde. Acetaldehyde + Thiamin diphosphate <=> 2-(alpha-Hydroxyethyl)thiamine diphosphate (R00755, EC 4.1.1.1). Catalysed by pyruvate decarboxylase: ZYRO0A08426g, ZYRO0F01606g.
  Dolichyl phosphate D-mannose <=> GDP-mannose + Dolichyl phosphate. GDP-mannose + Dolichyl phosphate <=> GDP + Dolichyl phosphate D-mannose (R01009, EC 2.4.1.83). Catalysed by dolichol-phosphate mannosyltransferase: ZYRO0D00968g.
  D-Ribose <=> D-Ribose 5-phosphate. ATP + D-Ribose <=> ADP + D-Ribose 5-phosphate (R01051, EC 2.7.1.15). Catalysed by ribokinase: ZYRO0C17886g.
  ADP-ribose <=> D-Ribose 5-phosphate. ADP-ribose + H2O <=> AMP + D-Ribose 5-phosphate (R01054, EC 3.6.1.13, 3.6.1.-). Catalysed by ADP-ribose diphosphatase: ZYRO0C16478g.
  Nicotinamide-beta-riboside <=> Nicotinamide. Nicotinamide-beta-riboside + H2O <=> Nicotinamide + D-Ribose (R01273, EC 3.2.2.3). Catalysed by uridine nucleosidase: ZYRO0D11660g.
  2-Oxosuccinamate <=> Oxaloacetate. 2-Oxosuccinamate + H2O <=> Oxaloacetate + Ammonia (R00348, EC 3.5.1.3). Catalysed by omega-amidase: ZYRO0A12782g.
  Acyl-[acyl-carrier protein] <=> trans-2,3-Dehydroacyl-[acyl-carrier protein]. Acyl-[acyl-carrier protein] + NADP+ <=> trans-2,3-Dehydroacyl-[acyl-carrier protein] + NADPH + H+ (R01404, EC 1.3.1.-). Catalysed by fatty acid synthase subunit beta, fungi type: ZYRO0B13068g; mitochondrial enoyl-[acyl-carrier protein] reductase / trans-2-enoyl-CoA reductase: ZYRO0A03916g.
  5-Methylcytosine <=> Thymine. 5-Methylcytosine + H2O <=> Thymine + Ammonia (R01411, EC 3.5.4.1). Catalysed by cytosine/creatinine deaminase: ZYRO0C16148g.
  D-Arabinono-1,4-lactone <=> D-Arabinose. D-Arabinose + NAD+ <=> D-Arabinono-1,4-lactone + NADH + H+ (R01574, EC 1.1.1.116, 1.1.1.117). Catalysed by D-arabinose 1-dehydrogenase: ZYRO0F00858g; D-arabinose 1-dehydrogenase: ZYRO0B06138g.
  D-Arabinono-1,4-lactone <=> D-Arabinose. D-Arabinose + NADP+ <=> D-Arabinono-1,4-lactone + NADPH + H+ (R01575, EC 1.1.1.117). Catalysed by D-arabinose 1-dehydrogenase: ZYRO0B06138g.
  D-Arabinono-1,4-lactone <=> Dehydro-D-arabinono-1,4-lactone. D-Arabinono-1,4-lactone + Oxygen <=> Dehydro-D-arabinono-1,4-lactone + Hydrogen peroxide (R02715, EC 1.1.3.37). Catalysed by D-arabinono-1,4-lactone oxidase: ZYRO0A00836g.
  D-Xylose <=> Xylitol. Xylitol + NADP+ <=> D-Xylose + NADPH + H+ (R01431, EC 1.1.1.307, 1.1.1.431). Catalysed by D-xylose reductase: ZYRO0A06336g.
  D-Xylose <=> Xylitol. Xylitol + NAD+ <=> D-Xylose + NADH + H+ (R09477, EC 1.1.1.307, 1.1.1.430). Catalysed by D-xylose reductase: ZYRO0A06336g.
  Deoxycytidine <=> dCMP. dCMP + H2O <=> Deoxycytidine + Orthophosphate (R01664, EC 3.1.3.89). Catalysed by 5'-deoxynucleotidase: ZYRO0G21692g.
